Aphid Buchnera Hamiltonella multi-compartment model (na423/Aphid_symbiosis): Arginine biosynthesis
Organism: an organism or community that the file does not name
11 reactions and 14 genes.

1. APBCBUC_CBPS, EC 6.3.5.5
   2 ATP + L-Glutamine + H2O + Bicarbonate => 2 ADP + Carbamoyl phosphate + L-Glutamate + 2 H+ + Phosphate  (buchnera)
   Genes: BU144 and BU145

2. APBCBUC_OCBT, EC 2.1.3.3
   Carbamoyl phosphate + Ornithine <=> L-Citrulline + H+ + Phosphate  (buchnera)
   Genes: BU368

3. APBCBUC_ARGSS, EC 6.3.4.5
   L-Aspartate + ATP + L-Citrulline => AMP + N(omega)-(L-Arginino)succinate + H+ + Diphosphate  (buchnera)
   Genes: BU050

4. APBCBUC_ARGSL, EC 4.3.2.1
   N(omega)-(L-Arginino)succinate <=> L-Arginine + Fumarate  (buchnera)
   Genes: BU051

5. APBCBUC_ACGS, EC 2.3.1.1
   Acetyl-CoA + L-Glutamate => N-Acetyl-L-glutamate + CoA + H+  (buchnera)
   Genes: BU456

6. APBCBUC_ACGK, EC 2.7.2.8
   N-Acetyl-L-glutamate + ATP => N-Acetyl-L-glutamyl 5-phosphate + ADP  (buchnera)
   Genes: BU049

7. APBCBUC_AGPR, EC 1.2.1.38
   N-Acetyl-L-glutamyl 5-phosphate + H+ + NADPH <=> N-Acetyl-L-glutamate 5-semialdehyde + NADP+ + Phosphate  (buchnera)
   Genes: BU048

8. APBCBUC_ACOTA, EC 2.6.1.11
   N-Acetyl-L-glutamate 5-semialdehyde + L-Glutamate <=> N2-Acetyl-L-ornithine + 2-Oxoglutarate  (buchnera)
   Genes: BU534

9. APBCBUC_ACODA, EC 3.5.1.16
   N2-Acetyl-L-ornithine + H2O => Acetate + Ornithine  (buchnera)
   Genes: BU047

10. APBCAPI_R00669, EC 3.5.1.14
   N2-Acetyl-L-ornithine + H2O => Acetate + Ornithine  (aphid)
   Genes: ACYPI003420 or ACYPI006254 or ACYPI009740

11. APBCAPI_CBPS, EC 6.3.5.5
   2 ATP + L-Glutamine + H2O + Bicarbonate => 2 ADP + Carbamoyl phosphate + L-Glutamate + 2 H+ + Phosphate  (aphid)
   Genes: ACYPI004766

Genes: BU144, BU145, BU456, BU049, BU048, BU534, BU047, BU368, BU050, BU051, ACYPI003420, ACYPI006254, ACYPI009740, ACYPI004766